D-Glutamine and D-glutamate metabolism in Staphylococcus saprophyticus subsp. saprophyticus ATCC 15305 = NCTC 7292
Subsystem of KBase model GCF_000010125.1, a genome-scale metabolic model of Staphylococcus saprophyticus subsp. saprophyticus ATCC 15305 = NCTC 7292. It holds 3 reactions and 3 genes.
The model file names no subsystems; reactions are grouped by the subsystem or pathway that their identifiers have in BiGG, VMH, KEGG or MetaCyc, so a group may be only a fragment of its pathway.

1. UDP-N-acetylmuramate:L-alanine ligase (ADP-forming), EC 6.3.2.8
   ATP + L-Alanine + UDP-MurNAc → ADP + Phosphate + H+ + UDP-N-acetylmuramoyl-L-alanine  (cytosol)
   Genes: murC
   KEGG R03193

2. UDP-N-acetylmuramoyl-L-alanine:D-glutamate ligase(ADP-forming), EC 6.3.2.9
   ATP + D-Glutamate + UDP-N-acetylmuramoyl-L-alanine → ADP + Phosphate + H+ + UDP-N-acetylmuramoyl-L-alanyl-D-glutamate  (cytosol)
   Genes: murD
   KEGG R02783

3. glutamate racemase, EC 5.1.1.3
   L-Glutamate ⇌ D-Glutamate  (cytosol)
   Genes: racE
   KEGG R00260